One subsystem of myb71 (jotech/gapseq), a genome-scale metabolic model of an organism or community that the file does not name: 4 reactions and 2 genes.

1. 10-Formyltetrahydrofolate:L-glutamate ligase (ADP-forming), EC 6.3.2.12
   ATP + L-Glutamate + 10-Formyltetrahydrofolate → Phosphate + H+ + ADP + 10-Formyl-THF-L-glutamate  (cytosol)
   Genes: MYb71_1_2649

2. 2-amino-4-hydroxy-6-hydroxymethyl-7,8-dihydropteridine:4-aminobenzoate 2-amino-4-hydroxydihydropteridine-6-methenyltransferase, EC 2.5.1.15
   ABEE + 6-hydroxymethyl dihydropterin → H2O + Dihydropteroate  (cytosol)
   Genes: MYb71_1_1403

3. 7,8-dihydropteroate:L-glutamate ligase (ADP-forming), EC 6.3.2.12
   ATP + L-Glutamate + Dihydropteroate → Phosphate + H+ + ADP + Dihydrofolate  (cytosol)
   Genes: MYb71_1_2649

4. 2-amino-4-hydroxy-6-hydroxymethyl-7,8-dihydropteridine-diphosphate:4-aminobenzoate 2-amino-4-hydroxydihydropteridine-6-methenyltransferase, EC 2.5.1.15
   ABEE + 2-Amino-4-hydroxy-6-hydroxymethyl-7-8-dihydropteridinediphosphate → PPi + H+ + Dihydropteroate  (cytosol)
   Genes: MYb71_1_1403

Subsystem: tetrahydrofolate biosynthesis II